Central meta-cleavage pathway of aromatic compound degradation in Paraburkholderia xenovorans LB400
Subsystem of Burkholderia xenovorans LB400 SEED model (ModelSEED/ProjectNotebooks), a genome-scale metabolic model of Paraburkholderia xenovorans LB400. It holds 4 reactions and 2 genes.

- NADH + O2 + H+ + 3-Coumaric acid => H2O + NAD + 2,3-dihydroxicinnamic acid in the cytosol. 3-hydroxycinnamate hydroxylase (EC 1.14.13.-), encoded by peg.927.
- O2 + 2,3-dihydroxicinnamic acid => H+ + 2-Hydroxy-6-ketononatrienedioate in the cytosol. 2,3-dihydroxycinnamate 1,2-dioxygenase (EC 1.13.11.16), encoded by peg.3320.
- NADH + O2 + H+ + Dihydro-3-coumaric acid => H2O + NAD + 2,3-Dihydroxyphenylpropanoate in the cytosol. 3-(3-hydroxy-phenyl)propionate hydroxylase (EC 1.14.13.-), encoded by peg.927.
- O2 + 2,3-Dihydroxyphenylpropanoate => H+ + 2-Hydroxy-6-oxonona-2,4-diene-1,9-dioate in the cytosol. 2,3-dihydroxypheylpropionate 1,2-dioxygenase (EC 1.13.11.16), encoded by peg.3320.